Phenylpropanoid biosynthesis in Salmonella enterica subsp enterica serovar Enteritidis str 33944
Subsystem of AGORA2 Salmonella enterica subsp enterica serovar Enteritidis str 33944, a genome-scale metabolic model of Salmonella enterica subsp enterica serovar Enteritidis str 33944, version 2.01. It holds 4 reactions and 2 genes.

reaction | equation | compartment | EC | gene rule | PMID
CALDHOR: Coniferyl aldehyde:NADP oxidoreductase | Coniferaldehyde + Water + Nicotinamide adenine dinucleotide phosphate <-> Ferulate + 2 proton + Nicotinamide adenine dinucleotide phosphate - reduced | cytosol | - | WP_000173208.1 or SEEE3944_RS34145 | -
CALDOR: Coniferyl aldehyde:NAD oxidoreductase | Coniferaldehyde + Water + Nicotinamide adenine dinucleotide <-> Ferulate + 2 proton + Nicotinamide adenine dinucleotide - reduced | cytosol | - | WP_000173208.1 or SEEE3944_RS34145 | -
SALDOR: sinapoyl aldehyde:NADP oxidoreductase | Water + Nicotinamide adenine dinucleotide phosphate + Sinapaldehyde <-> 2 proton + Nicotinamide adenine dinucleotide phosphate - reduced + Sinapate | cytosol | - | SEEE3944_RS34145 or WP_000173208.1 | -
SPLALDOR: sinapoyl aldehyde:NAD oxidoreductase | Water + Nicotinamide adenine dinucleotide + Sinapaldehyde <-> 2 proton + Nicotinamide adenine dinucleotide - reduced + Sinapate | cytosol | - | SEEE3944_RS34145 or WP_000173208.1 | -

Genes: WP_000173208.1, SEEE3944_RS34145